C_symbiosum (DriesClose/Validation-PaRMMoSaHN): D-galacturonate degradation I
Organism: an organism or community that the file does not name
3 reactions and 5 genes.

reaction | equation | compartment | EC | gene rule | PMID
rxn00783_c0: 2-dehydro-3-deoxy-D-galactonate-6-phosphate D-glyceraldehyde-3-phosphate-lyase (pyruvate-forming) | 2-Dehydro-3-deoxy-D-galactonate 6-phosphate <-> Pyruvate + Glyceraldehyde3-phosphate | cytosol | 4.1.2.55, 4.1.2.14 | NOEMGP_12775 | -
rxn03884_c0: 2-dehydro-3-deoxy-D-gluconate-6-phosphate D-glyceraldehyde-3-phosphate-lyase | 2-Keto-3-deoxy-6-phosphogluconate <-> Pyruvate + Glyceraldehyde3-phosphate | cytosol | 4.1.2.55, 4.1.2.14 | NOEMGP_12775 | -
rxn15044_c0: D-4-Hydroxy-2-oxoglutarate glyoxylate-lyase | (2R)-2-hydroxy-4-oxopentanedioate <-> Pyruvate + Glyoxalate | cytosol | 4.1.1.112, 4.1.1.3, 7.2.4.2 | NOEMGP_03750 and (NOEMGP_03755 or NOEMGP_09870 or NOEMGP_18310) | -